AGORA2 Acinetobacter baumannii NIPH 190: genome-scale metabolic model of Acinetobacter baumannii NIPH 190 (version 2.01)
AGORA2 reconstructs the metabolism of human-associated microbes: drafts from KBase/ModelSEED refined with the DEMETER pipeline (Heinken et al. 2023, PMID 36658342).

The model has 1550 reactions, 1354 metabolites and 803 genes. Metabolites by compartment: cytosol 1070, extracellular space 142, periplasm 142.

Subsystems (reactions, genes):
- Transport, periplasmatic: 305, 0
- Glycerophospholipid metabolism: 182, 25
- Exchange/demand reaction: 157, 104
- Fatty acid synthesis: 126, 23
- Nucleotide interconversion: 56, 32
- Valine, leucine, and isoleucine metabolism: 36, 40
- Cell wall biosynthesis: 34, 22
- Lipopolysaccharide biosynthesis: 30, 11
- Arginine and proline metabolism: 26, 35
- Glycolysis/gluconeogenesis: 25, 33
- Folate metabolism: 24, 20
- Methionine and cysteine metabolism: 22, 24
- Glycine, serine, alanine, and threonine metabolism: 22, 26
- Ubiquinone and other terpenoid-quinone biosynthesis: 19, 8
- Citric acid cycle: 19, 22
- NAD metabolism: 19, 19
- Reactions with no subsystem: 19, 7
- Pyruvate metabolism: 18, 24
- Peptide metabolism: 18, 6
- Histidine metabolism: 17, 20
- Phenylalanine metabolism: 17, 25
- Pentose phosphate pathway: 16, 14
- Biotin metabolism: 15, 7
- Terpenoid backbone biosynthesis: 14, 8
- Purine catabolism: 13, 13
- Vitamin B12 metabolism: 13, 7
- Thiamine metabolism: 13, 14
- Vitamin B2 metabolism: 13, 13
- Purine synthesis: 12, 10
- Glyoxylate and dicarboxylate metabolism: 12, 16
- Benzoate degradation: 11, 16
- Tryptophan metabolism: 11, 21
- CoA synthesis: 11, 8
- Butanoate metabolism: 10, 19
- Lysine metabolism: 10, 15
- Vitamin B6 metabolism: 10, 9
- Glutamate metabolism: 10, 13
- Alanine and aspartate metabolism: 10, 22
- Pyrimidine catabolism: 10, 5
- Tyrosine metabolism: 9, 16
- Pyrimidine synthesis: 9, 17
- Heme synthesis: 9, 8
- Propanoate metabolism: 8, 10
- Fatty acid oxidation: 8, 10
- Sulfur metabolism: 8, 10
- Glutathione metabolism: 7, 11
- Urea cycle: 7, 9
- Drug metabolism: 7, 4
- Aminosugar metabolism: 7, 7
- Beta-alanine metabolism: 5, 8
- Ascorbate and aldarate metabolism: 5, 4
- Unassigned: 5, 4
- Pentose and glucuronate interconversions: 4, 7
- Naphthalene degradation: 4, 2
- Others: 4, 8
- Tetrahydrobiopterin metabolism: 3, 3
- Cholesterol metabolism: 3, 2
- Fructose and mannose metabolism: 3, 4
- Nucleotide salvage pathway: 3, 2
- Inositol phosphate metabolism: 3, 1
- Nitrogen metabolism: 3, 3
- ROS detoxification: 3, 8
- Polycyclic aromatic hydrocarbon degradation: 2, 1
- Nucleotide sugar metabolism: 2, 2
- Galactose metabolism: 2, 3
- tRNA Charging: 2, 2
- Starch and sucrose metabolism: 2, 2
- Carbon fixation pathways in prokaryotes: 1, 5
- Aminobenzoate degradation: 1, 1
- Phosphonate and phosphinate metabolism: 1, 1
- Miscellaneous: 1, 2
- Biosynthesis of siderophore group nonribosomal peptides: 1, 1
- Transport, extracellular: 1, 1
- Aminophosphonate metabolism: 1, 1
- Oxidative phosphorylation: 1, 1